One subsystem of Path2Models BMID000000141637, a genome-scale metabolic model of Escherichia coli 'BL21-Gold(DE3)pLysS AG': 1 reaction and 2 genes.
The model assigns no subsystems; reactions are grouped by the KEGG pathway of their KEGG reaction, so a group may be only a fragment of its pathway. Arrows are two-way because the pipeline did not curate directions.

- 2 H(+) + NADH(2-) + flavin mononucleotide <-> FMNH2 + NAD(+) in the intracellular. FMNH2:NAD+ oxidoreductase (EC 1.5.1.-, 1.5.1.29, 1.5.1.39, 1.5.1.41, 1.5.1.42), encoded by ECBD_4181 or ECBD_2658.

Subsystem: Biosynthesis of type II polyketide products